Amino Acid Metabolism in Plasmodium cynomolgi strain B
Subsystem of Plasmodium cynomolgi strain B_GCF_000321355.1.faa (wupeng1998/PEAR), a genome-scale metabolic model of Plasmodium cynomolgi strain B. It holds 9 reactions.
The model file names no subsystems; reactions are grouped by the subsystem or pathway that their identifiers have in BiGG, VMH, KEGG or MetaCyc, so a group may be only a fragment of its pathway.

1. 3',5'-bisphosphate nucleotidase (BPNT_1)
   H2O + Adenosine 3',5'-bisphosphate -> AMP + Phosphate  (cytosol)

2. 5-methyltetrahydropteroyltriglutamate methyltransferase (MHPGLUT2)
   S-Adenosyl-L-homocysteine + H+ + 5 Methyltetrahydropteroyltri L glutamate C25H36N8O12 <-> S-Adenosyl-L-methionine + Tetrahydropteroyltri L glutamate C24H34N8O12  (cytosol)

3. Phospho-threonine phosphatase (PTHRP)
   H2O + L-Threonine O-3-phosphate <-> Phosphate + L-Threonine  (cytosol)

4. 3-deoxy-D-arabino-heptulosonate 7-phosphate synthetase (DDPA_1)
   D-Erythrose 4-phosphate + H2O + Phosphoenolpyruvate -> 2-Dehydro-3-deoxy-D-arabino-heptonate 7-phosphate + Phosphate  (cytosol)

5. 3-isopropylmalate dehydrogenase (IPMD_1)
   3-Carboxy-2-hydroxy-4-methylpentanoate + NAD+ -> (2S)-2-isopropyl-3-oxosuccinate + H+ + NADH  (cytosol)

6. (2S)-2-isopropyl-3-oxosuccinate decarboxylation (spontaneous) (IPMD2)
   (2S)-2-isopropyl-3-oxosuccinate + H+ -> 4-Methyl-2-oxopentanoate + CO2  (cytosol)

7. Ornithine carbamoyltransferase (OCBT_2)
   Carbamoyl phosphate + Ornithine <-> L-Citrulline + H+ + Phosphate  (cytosol)

8. Argininosuccinate synthase, reversible (ARGSS2)
   L-Aspartate + ATP + L-Citrulline -> AMP + N(omega)-(L-Arginino)succinate + Diphosphate + H+  (cytosol)

9. Phenylpyruvate oxidation chemical (PHPYROX)
   O2 + Phenylpyruvate -> Benzaldehyde + H+ + Oxalate  (cytosol)